One subsystem of S1SBMLmodel (Ilchaffurin/Cobrapy_analysis_internship), a genome-scale metabolic model of Homo sapiens: 4 reactions and 2 genes.

reaction | equation | compartment | EC | gene rule | PMID
GLU5Km ATP + L-Glutamate --> ADP + L-Glutamyl 5-phosphate | ATP + L-Glutamate → ADP + L-Glutamyl 5-phosphate | mitochondrion | 2.7.2.11 | ALDH18A1 | -
G5SDym L-Glutamyl 5-phosphate + NADPH + H+ --> L-Glutamate 5-semialdehyde + Orthophosphate + NADP+ | H + NADPH + L-Glutamyl 5-phosphate ⇌ NADP + Orthophosphate + L-Glutamate 5-semialdehyde | mitochondrion | 1.2.1.41 | ALDH18A1 | -
P5CRm (S)-1-Pyrroline-5-carboxylate + NADPH + H+ --> L-Proline + NADP+ | 2 H + NADPH + (S)-1-Pyrroline-5-carboxylate → NADP + L-Proline | mitochondrion | 1.5.1.2 | PYCR1 | -
P5CRxm (S)-1-Pyrroline-5-carboxylate + NADH + H+ --> L-Proline + NAD+ | 2 H + NADH + (S)-1-Pyrroline-5-carboxylate → NAD + L-Proline | mitochondrion | 1.5.1.2 | PYCR1 | -

Subsystem: Proline synthesis